AGORA 1.03 Streptococcus intermedius JTH08, a genome-scale metabolic model of Streptococcus intermedius JTH08: subsystems with one or two reactions

Benzoate degradation
- 2-Hydroxymuconate <-> 4-Oxalocrotonate in the cytosol. 4-oxalocrotonate tautomerase, encoded by g.27005.CDS.920.

beta-Alanine metabolism
- 4-Aminobutanal + Water + Nicotinamide adenine dinucleotide -> 4-Aminobutanoate + 2 proton + Nicotinamide adenine dinucleotide - reduced in the cytosol. Aminobutyraldehyde Dehydrogenase (EC 1.2.1.-, 1.2.1.19, 1.2.1.3), encoded by g.27005.CDS.1192.

Fatty acid oxidation
- acyl carrier protein + Acetyl-CoA <-> Acetyl-ACP + Coenzyme A in the cytosol. Acetyl Coenzyme A Acp Transacylase (EC 2.3.1.-, 2.3.1.179, 2.3.1.180), encoded by g.27005.CDS.922 and g.27005.CDS.969.
- acyl carrier protein + Malonyl-CoA <-> Coenzyme A + Malonyl-[acyl-carrier protein] in the cytosol. Malonyl Coenzyme A-Acp Transacylase (EC 2.3.1.-, 2.3.1.0, 2.3.1.39), encoded by g.27005.CDS.603.

Ascorbate and aldarate metabolism
- L-ascorbate-6-phosphate + Water -> 3-keto-L-gulonate-6-phosphate + proton in the cytosol. L-ascorbate 6-phosphate lactonase (EC 3.1.1, 3.1.1.-), encoded by g.27005.CDS.1101.
- D-Galactarate -> 5-Dehydro-4-deoxy-D-glucarate + Water in the cytosol. galactarate dehydratase (EC 4.2.1.42), encoded by g.27005.CDS.844.

Biotin metabolism
- Holocarboxylase (biotin covalent bound to Lys residue of apoC) + ATP + Bicarbonate -> ADP + Carboxybiotin-carboxyl-carrier protein + proton + hydrogenphosphate in the cytosol. biotin-carboxyl-carrier-protein:carbon-dioxide ligase (ADP-forming), encoded by unknown gene and g.27005.CDS.1592 and g.27005.CDS.5 and g.27005.CDS.752.

Others
- Choline -> acetaldehyde + trimethylamine in the cytosol. Choline-TMA lyase, no gene assigned.
- Water + Peptide-L-methionine + Oxidized thioredoxin <-> Peptide-L-methionine (R)-S-oxide + Reduced thioredoxin in the cytosol. Peptide-methionine thioredoxin-disulfide S-oxidoreductase, encoded by g.27005.CDS.219 or g.27005.CDS.744.

Heme synthesis
- Coproporphyrinogen III + 2 proton + O2 -> 2 carbon dioxide + 2 Water + Protoporphyrinogen IX in the cytosol. Coproporphyrinogen Oxidase (O2 Required) (EC 1.3.3.3), encoded by g.27005.CDS.208.
- Fe2+ + Protoporphyrin -> 2 proton + Protoheme in the cytosol. Ferrochelatase, Cytosol, encoded by g.27005.CDS.1876.

Tetrahydrobiopterin metabolism
- 6,7-dihydrobiopterin + proton + Nicotinamide adenine dinucleotide - reduced -> Nicotinamide adenine dinucleotide + 5,6,7,8-tetrahydrobiopterin in the cytosol. 6, 7-Dihydropteridine Reductase (EC 1.5.1.34), encoded by g.27005.CDS.324.
- 6,7-dihydrobiopterin + proton + Nicotinamide adenine dinucleotide phosphate - reduced -> Nicotinamide adenine dinucleotide phosphate + 5,6,7,8-tetrahydrobiopterin in the cytosol. NADPH:6, 7-Dihydropteridine Oxidoreductase Ec:1.5.1.34, encoded by g.27005.CDS.324.

Histidine metabolism
- N-Formimidoyl-L-glutamate + Water + proton -> Formamide + L-glutamate(1-) in the cytosol. formimidoylglutamase (EC 3.5.3.8), encoded by g.27005.CDS.199.
- proton + L-histidine -> carbon dioxide + histamium in the cytosol. Histidine Decarboxylase (EC 4.1.1.22, 4.1.1.28), encoded by g.27005.CDS.263.

Nucleotide sugar metabolism
- dTTP + D-Glucose 1-phosphate + proton -> dTDP-glucose(2-) + Diphosphate in the cytosol. Glucose-1-Phosphate Thymidylyltransferase (EC 2.7.7.24), encoded by g.27005.CDS.46.
- dTDP-glucose(2-) -> dTDP-4-dehydro-6-deoxy-alpha-D-glucose(2-) + Water in the cytosol. DTDPglucose 4, 6-Dehydratase (EC 4.2.1.46), encoded by g.27005.CDS.844.

tRNA Charging
- ATP + L-glutamate(1-) + tRNA (Glu) -> AMP + L-Glutamyl-tRNA(Glu) + Diphosphate in the cytosol. Glutamyl-tRNA synthetase (EC 6.1.1, 6.1.1.17, 6.1.1.24), encoded by g.27005.CDS.1691.

Biosynthesis of siderophore group nonribosomal peptides
- Water + Isochorismate -> 2,3-Dihydro-2,3-dihydroxybenzoate + pyruvate in the cytosol. isochorismatase (EC 3.3.2.1), encoded by g.27005.CDS.1045.

Nitrogen metabolism
- proton + Nicotinamide adenine dinucleotide phosphate - reduced + Nitrate -> Water + Nicotinamide adenine dinucleotide phosphate + Nitrite in the cytosol. nitrate reductase NADPH, encoded by g.27005.CDS.488.

Unassigned
- proton + Oxaloacetate -> carbon dioxide + pyruvate in the cytosol. Oxaloacetate Decarboxylase (EC 1.1.1.38, 1.1.1.40, 4.1.1.3), encoded by g.27005.CDS.797.
- ATP + D-glycerate -> 3-Phospho-D-glycerate + ADP + proton in the cytosol. ATP:(R)-Glycerate 3-Phosphotransferase Ec:2.7.1.31, encoded by g.27005.CDS.1416.

Glyoxylate and dicarboxylate metabolism
- 2-phosphonatoglycolate(3-) + Water -> glycolate + hydrogenphosphate in the cytosol. Phosphoglycolate Phosphatase (EC 3.1.3.18), encoded by g.27005.CDS.1807.

Oxidative phosphorylation
- Water + Diphosphate -> proton + 2 hydrogenphosphate in the cytosol. Inorganic Diphosphatase (EC 3.6.1.1), encoded by g.27005.CDS.620.

Vitamin A metabolism
- Nicotinamide adenine dinucleotide + All-trans-Retinol <-> proton + Nicotinamide adenine dinucleotide - reduced + All-trans-Retinal in the cytosol. Retinol Dehydrogenase (All-Trans) (EC 1.1.1.1, 1.1.1.105), encoded by g.27005.CDS.1497 or g.27005.CDS.178 or g.27005.CDS.304 or g.27005.CDS.625.

Selenoamino acid metabolism
- Water + Se-Adenosylselenohomocysteine -> Adenosine + Selenohomocysteine in the cytosol. Se-Adenosylselenohomocysteine Hydrolase (EC 3.3.1.1), encoded by g.27005.CDS.1045.

ROS detoxification
- 2 proton + 2 superoxide -> Hydrogen peroxide + O2 in the cytosol. Superoxide Dismutase (EC 1.15.1.1), encoded by g.27005.CDS.243.
- Hydrogen peroxide + Reduced thioredoxin -> 2 Water + Oxidized thioredoxin in the cytosol. hydrogen peroxide reductase (thioredoxin) (EC 1.11.1.15, 1.11.1.16), encoded by g.27005.CDS.160.

Sulfur metabolism
- proton + Nicotinamide adenine dinucleotide phosphate - reduced + Oxidized thioredoxin <-> Nicotinamide adenine dinucleotide phosphate + Reduced thioredoxin in the cytosol. Thioredoxin reductase (EC 1.8.1.9), encoded by g.27005.CDS.867 or g.27005.CDS.1839.
- 2 Reduced glutathione + thiosulfate(2-) <-> Oxidized glutathione + Hydrogen sulfide + Sulfite in the cytosol. Thiosulfate thiol sulfurtransferase, encoded by g.27005.CDS.1580.

CoA catabolism
- N-[(R)-pantothenoyl]-L-cysteinate + ATP <-> N-((R)-4-Phosphopantothenoyl)-L-cysteine + ADP + proton in the cytosol. ATP:Pantothenate 4-Phosphotransferase (EC 2.7.1.33), encoded by g.27005.CDS.169.

Bile acid synthesis
- Nicotinamide adenine dinucleotide + 5beta-cholestane-3alpha,7alpha,26-triol <-> proton + Nicotinamide adenine dinucleotide - reduced + 3alpha,7alpha-dihydroxy-5beta-cholestan-26-al in the cytosol. Alcohol Dehydrogenase Bile Acid Biosynthesis, encoded by g.27005.CDS.1497 or g.27005.CDS.178 or g.27005.CDS.625 or g.27005.CDS.304.